Anthocyanin biosynthesis in Rhizobium leguminosarum
Subsystem of Rhizobium_leguminosarum_2A1_SEED_model (elenagasl/regolith-fertilization-models), a genome-scale metabolic model of Rhizobium leguminosarum. It holds 6 reactions and 1 gene.
The model file names no subsystems; reactions are grouped by the subsystem or pathway that their identifiers have in BiGG, VMH, KEGG or MetaCyc, so a group may be only a fragment of its pathway.

- 4-Coumaroyl-CoA + Pelargonin <=> CoA + Pelargonidin 3-O-beta-D-glucoside 5-O-(6-coumaroyl-beta-D-glucoside) in the cytosol_0. hydroxycinnamoyl CoA anthocyanidin 3 5 diglucoside 5 O glucoside 6 O hydroxycinnamoyltransferase (EC 2.3.1.153), encoded by fig|384.1066.peg.3940.
- Caffeoyl-CoA + Cyanin <=> CoA + Cyanidin 3-glucoside 5-caffeoylglucoside in the cytosol_0. hydroxycinnamoyl CoA anthocyanidin 3 5 diglucoside 5 O glucoside 6 O hydroxycinnamoyltransferase (EC 2.3.1.153), encoded by fig|384.1066.peg.3940.
- Caffeoyl-CoA + Delphin <=> CoA + Delphinidin 3-glucoside 5-caffoyl-glucoside in the cytosol_0. hydroxycinnamoyl CoA anthocyanidin 3 5 diglucoside 5 O glucoside 6 O hydroxycinnamoyltransferase (EC 2.3.1.153), encoded by fig|384.1066.peg.3940.
- 4-Coumaroyl-CoA + Delphin <=> CoA + Delphinidin 3-O-beta-D-glucoside 5-O-(6-coumaroyl-beta-D-glucoside) in the cytosol_0. hydroxycinnamoyl CoA anthocyanidin 3 5 diglucoside 5 O glucoside 6 O hydroxycinnamoyltransferase (EC 2.3.1.153), encoded by fig|384.1066.peg.3940.
- Caffeoyl-CoA + Pelargonin <=> CoA + Pelargonidin 3-glucoside 5-caffeoylglucoside in the cytosol_0. hydroxycinnamoyl CoA anthocyanidin 3 5 diglucoside 5 O glucoside 6 O hydroxycinnamoyltransferase (EC 2.3.1.153), encoded by fig|384.1066.peg.3940.
- 4-Coumaroyl-CoA + Cyanin <=> CoA + Cyanidin 3-O-beta-D-glucoside 5-O-(6-coumaroyl-beta-D-glucoside) in the cytosol_0. hydroxycinnamoyl CoA anthocyanidin 3 5 diglucoside 5 O glucoside 6 O hydroxycinnamoyltransferase (EC 2.3.1.153), encoded by fig|384.1066.peg.3940.